One subsystem of Lactobacillus casei strain P3 (Tjmoutinho/Lactobacillus), a genome-scale metabolic model of Lacticaseibacillus casei: 3 reactions and 3 genes.
The model file names no subsystems; reactions are grouped by the subsystem or pathway that their identifiers have in BiGG, VMH, KEGG or MetaCyc, so a group may be only a fragment of its pathway.

1. (R)-Acetoin racemase, EC 5.1.2.4
   ACTN <=> (S)-Acetoin  (cytosol)
   Genes: 1582__SBML_DOThSBML_DOT__peg_._2265

2. rxn02527, EC 1.1.1.-
   NADH + H+ + Butanal <=> NAD + n-Butanol  (cytosol)
   Genes: 1582__SBML_DOThSBML_DOT__peg_._1835

3. Acetoacetate:CoA ligase (AMP-forming), EC 6.2.1.16
   ATP + CoA + Acetoacetate => PPi + AMP + H+ + Acetoacetyl-CoA  (cytosol)
   Genes: 1582__SBML_DOThSBML_DOT__peg_._766

Subsystem: Butanoate metabolism